AGORA2 Streptococcus mutans 66 2A: Squalene and cholesterol synthesis
Organism: Streptococcus mutans 66 2A
7 reactions and 15 genes.

1. (2E,6E)-farnesyl-diphosphate diphosphate-lyase(alpha-farnesene-forming)
   Farnesyl diphosphate <=> alpha-Farnesene + Diphosphate  (cytosol)
   Genes: SMU94_RS03040 or WP_002276806.1

2. Hydroxymethylglutaryl CoA reductase (ir), EC 1.1.1.88
   2 H+ + Hydroxymethylglutaryl-CoA + 2 NADH => CoA + (R)-mevalonate + 2 NAD+  (cytosol)
   Genes: SMU94_RS09120

3. Mevalonate Kinase (ATP) Cytosol
   ATP + (R)-mevalonate => (R)-5-phosphonatomevalonate(3-) + ADP + H+  (cytosol)
   Genes: (SMU94_RS05180 or WP_002304362.1) or (WP_002268412.1 or SMU94_RS00475)

4. Phosphomevalonate Kinase, Cytosol
   (R)-5-phosphonatomevalonate(3-) + ATP => (R)-5-Diphosphomevalonate + ADP  (cytosol)
   Genes: WP_002303858.1 or SMU94_RS09140

5. Diphosphomevalonate Decarboxylase, Cytosol
   (R)-5-Diphosphomevalonate + ATP => ADP + CO2 + Isopentenyl diphosphate + phosphate  (cytosol)
   Genes: (WP_050542353.1 or SMU94_RS09145) or WP_002273174.1

6. Isopentenyl-Diphosphate D-Isomerase, EC 5.3.3.2
   Isopentenyl diphosphate <=> Dimethylallyl diphosphate  (cytosol)
   Genes: SMU94_RS09135

7. Hydroxymethylglutaryl CoA synthase, EC 2.3.3.10
   CoA + H+ + Hydroxymethylglutaryl-CoA <=> Acetoacetyl-CoA + Acetyl-CoA + H2O  (cytosol)
   Genes: WP_002303862.1 or SMU94_RS09115

Genes: WP_050542353.1, SMU94_RS09145, WP_002273174.1, SMU94_RS03040, WP_002276806.1, SMU94_RS09120, WP_002303862.1, SMU94_RS09115, SMU94_RS09135, SMU94_RS05180, WP_002304362.1, WP_002268412.1, SMU94_RS00475, WP_002303858.1, SMU94_RS09140